Carotenoid biosynthesis - Acidovorax carolinensis P3
KEGG pathway acis00906
Organism: Acidovorax carolinensis P3 (Prokaryotes > Bacteria > Betaproteobacteria > Acidovorax)
Derived from the reference map by orthology, which does not show that the pathway is active here.
Class: Metabolism > Metabolism of terpenoids and polyketides

Reactions:
Geranylgeranyl diphosphate => Prephytoene diphosphate. 2 Geranylgeranyl diphosphate <=> Diphosphate + Prephytoene diphosphate (R02065, EC 2.5.1.32). Catalysed by 15-cis-phytoene synthase: CBP35_11525.
Prephytoene diphosphate => 15-cis-Phytoene. Prephytoene diphosphate <=> Diphosphate + 15-cis-Phytoene (R04218, EC 2.5.1.32). Catalysed by 15-cis-phytoene synthase: CBP35_11525.
Prephytoene diphosphate => 15-cis-Phytoene. Prephytoene diphosphate <=> all-trans-Phytoene + Diphosphate (R07270, EC 2.5.1.32). Catalysed by 15-cis-phytoene synthase: CBP35_11525.
